beta-Lactam resistance - Bifidobacterium animalis subsp. lactis CNCM I-2494
KEGG pathway bnm01501
Organism: Bifidobacterium animalis subsp. lactis CNCM I-2494 (Prokaryotes > Bacteria > Actinomycetota > Bifidobacterium)
Projected from a reference pathway through KEGG orthologs, so not all of it need apply to this organism.
Only part of this genome's gene assignments is listed here.
Class: Human Diseases > Drug resistance: antimicrobial

Interactions and regulation (reference wiring, genes placed by orthology):
  Key: -> activation, -| inhibition, => induced expression, =| repressed expression, --- binding, -+- dissociation, ..> indirect effect, -/- lost interaction, ... state change.
  beta-Lactam antibiotics -| BALAC2494_00039 [ftsI]

Genes:
  BALAC2494_00225: Beta-N-acetylhexosaminidase [K01207; EC 3.2.1.52]
  BALAC2494_00039: Peptidoglycan glycosyltransferase [K03587; EC 3.4.16.4]
